One subsystem of 553190.4 (emmamglass/bacterialvaginosis_interactions), a genome-scale metabolic model of Gardnerella vaginalis 409-05: 9 reactions and 11 genes.
The model file names no subsystems; reactions are grouped by the subsystem or pathway that their identifiers have in BiGG, VMH, KEGG or MetaCyc, so a group may be only a fragment of its pathway.
The model names genes by KEGG entries, such as pth:PTH_0951. These are probably homologs, not this organism's own genes.

- S-Adenosyl-L-methionine + Cobalt-precorrin 5B ⇌ S-Adenosyl-homocysteine + Cobalt-precorrin 6 + H+ in the cytosol. S-Adenosyl-L-Methionine:Cobalt-Precorrin-5B (C1)-Methyltransferase (EC 2.1.1.195), encoded by pth:PTH_0951 or fpr:FP2_02770 or fpra:CG447_11805.
- CoproporphyrinogenIII + 2 S-Adenosyl-L-methionine ⇌ ProtoporphyrinogenIX + 2 5'-Deoxyadenosine + 2 CO2 + 2 L-Methionine in the cytosol. Coproporphyrinogen-Iii:S-Adenosyl-L-Methionine Oxidoreductase(Decarboxylating) (EC 1.3.98.3, 1.3.99.22), encoded by sth:STH483.
- 3 O2 + ProtoporphyrinogenIX ⇌ 3 H2O2 + Protoporphyrin in the cytosol. Protoporphyrinogen Oxidase (EC 1.3.3.4), no gene assigned.
- Mg + Protoporphyrin + H2O + ATP ⇌ Mg-protoporphyrin IX + ADP + Phosphate + 3 H+ in the cytosol. Magnesium-protoporphyrin IX chelatase (EC 6.6.1.1), encoded by ssan:NX02_18490 or mka:MK0192.
- Dimethylbenzimidazole + Nicotinate ribonucleotide ⇌ H+ + Niacin + alpha-Ribazole 5'-phosphate in the cytosol. CobT (EC 2.4.2.21), encoded by bpl:BURPS1106A_1037.
- alpha-Ribazole 5'-phosphate + H2O → alpha-Ribazole + Phosphate in the cytosol. alpha-ribazole 5-phosphate phosphatase (EC 3.1.3.73), encoded by cjk:jk0669.
- Co2+ + Sirohydrochlorin ⇌ Cobalt-precorrin 2 + 2 H+ in the cytosol. Anaerobic Cobalt Chelatase (EC 4.99.1.3), encoded by kal:KALB_1452.
- Adenosyl cobyrinate diamide + 4 H2O + 4 ATP + 4 L-Glutamine ⇌ Adenosylcobyric acid + 4 ADP + 4 Phosphate + 4 L-Glutamate + 4 H+ in the cytosol. adenosylcobyric acid synthase (glutamine-hydrolysing) (EC 6.3.5.10), encoded by lgn:ABM34_00760.
- L-Glutamate1-semialdehyde ⇌ 5-Aminolevulinate in the cytosol. (S)-4-Amino-5-oxopentanoate 4,5-aminomutase (EC 5.4.3.8), encoded by ckp:ckrop_1905.

Genes: pth:PTH_0951, fpr:FP2_02770, fpra:CG447_11805, cjk:jk0669, ssan:NX02_18490, mka:MK0192, sth:STH483, bpl:BURPS1106A_1037, kal:KALB_1452, lgn:ABM34_00760, ckp:ckrop_1905

Subsystem: Porphyrin and chlorophyll metabolism